Galactose metabolism in Fusobacterium nucleatum subsp vincentii 3 1 27
Subsystem of AGORA2 Fusobacterium nucleatum subsp vincentii 3 1 27, a genome-scale metabolic model of Fusobacterium nucleatum subsp vincentii 3 1 27, version 2.01. It holds 4 reactions and 5 genes.

- ATP + D-Galactose → ADP + D-galactopyranose 1-phosphate + proton in the cytosol. Galactokinase (EC 2.7.1.6), encoded by 469602.3.peg.290.
- D-galactopyranose 1-phosphate + proton + UTP ⇌ Diphosphate + UDP-D-galactose(2-) in the cytosol. Galactose-1-Phosphate Uridylyltransferase (EC 2.7.7.10, 2.7.7.64), encoded by 469602.3.peg.291.
- UDPglucose ⇌ UDP-D-galactose(2-) in the cytosol. UDPglucose 4-Epimerase (EC 5.1.3.2), encoded by 469602.3.peg.1922 or 469602.3.peg.292.
- D-Glucose 1-phosphate + proton + UTP ⇌ Diphosphate + UDPglucose in the cytosol. UTP-Glucose-1-Phosphate Uridylyltransferase (EC 2.7.7.9), encoded by 469602.3.peg.678.